Diterpenoid biosynthesis in an organism or community that the file does not name
Subsystem of Model Exported from COBRA Toolbox (emilpaulitz/PCM), a genome-scale metabolic model of an organism or community that the file does not name. It holds 6 reactions and 2 genes.

1. ent-copalyl-diphosphate lyase (R02068), EC 5.5.1.13
   3 H+, proton + Geranylgeranyl_diphosphate + 28.708 prot_Q38802 → ent-Copalyl diphosphate  (chloroplast)
   Genes: At4g02780
   Rhea 14841, 14842; KEGG R02068; MetaNetX MNXR107295
   Note: Imported from aragem model, gpr from Uniprot

2. ent-copalyl-diphosphate diphosphate-lyase (R05092), EC 4.2.3.19
   ent-Copalyl diphosphate + 1140.23 prot_Q9SAK2 → Diphosphate, Pyrophosphate + 3 H+, proton + ent-Kaurene  (chloroplast)
   Genes: At1g79460
   Rhea 22220, 22221; KEGG R05092; MetaNetX MNXR109314
   Note: Imported from aragem model, gpr from Uniprot

3. 9alpha-copalyl-diphosphate lyase (decyclizing) (R06312), EC 5.5.1.14
   3 H+, proton + Geranylgeranyl_diphosphate + 0.448643 prot_standard → 9alpha-Copalyl diphosphate  (chloroplast)
   Rhea 25524, 25525; KEGG R06312; MetaNetX MNXR110132
   Note: Imported from aragem model, gpr from Uniprot

4. 9alpha-copalyl-diphosphate diphosphate-lyase (9beta-pimara-7,15-diene-forming) (R09117), EC 4.2.3.35
   9alpha-Copalyl diphosphate + 0.448643 prot_standard → Diphosphate, Pyrophosphate + 3 H+, proton + 9beta-Pimara-7,15-diene  (chloroplast)
   Rhea 25560, 25561; KEGG R09117; MetaNetX MNXR112557
   Note: Imported from aragem model, gpr from Uniprot

5. ent-copalyl-diphosphate diphosphate-lyase [ent-sandaracopimara-8(14),15-diene-forming] (R09120), EC 4.2.3.29
   ent-Copalyl diphosphate + 0.448643 prot_standard → Diphosphate, Pyrophosphate + 3 H+, proton + (+)-Sandaracopimaradiene  (chloroplast)
   Rhea 25536, 25537; KEGG R09120; MetaNetX MNXR112560
   Note: Imported from aragem model, gpr from Uniprot

6. ent-copalyl-diphosphate diphosphate-lyase (cyclizing, ent-isokaurene-forming) (R09903), EC 4.2.3.103
   ent-Copalyl diphosphate + 0.448643 prot_standard → Diphosphate, Pyrophosphate + 3 H+, proton + ent-Isokaurene  (chloroplast)
   Rhea 25759, 25760; KEGG R09903; MetaNetX MNXR113300
   Note: Imported from aragem model, gpr from Uniprot